One subsystem of new_model_v3 (LewisLabUCSD/celegans_reconciliation), a genome-scale metabolic model of an organism or community that the file does not name: 11 reactions and 34 genes.

reaction | equation | compartment | EC | gene rule | PMID
S-adenosyl-L-methionine:histone-L-lysine N6-methyltransferase | S-Adenosyl-L-methionine + Histone-L-Lysine → H+ + S-Adenosyl-L-homocysteine + Histone N6-methyl-L-lysine | cytosol | - | (T26A5.76 or T12F5.4 or (C43E11.3 or T26A5.72) or C26E6.9 or R05D3.11 or T26A5.71 or R06A4.7 or C26E6.93 or (Y39G10AR.18 or F54F7.7 or W06D11.4 or F55G7.2 or ZC53.6) or C32D5.5 or T26A5.7) or (T26A5.73 or T26A5.75 or C26E6.91 or C41G7.4 or Y108F1.3 or C49F5.2) | -
S-adenosyl-L-methionine:histone-L-lysine N6-methyltransferase (acting on monomethylated residues) | S-Adenosyl-L-methionine + Histone N6-methyl-L-lysine → H+ + S-Adenosyl-L-homocysteine + Histone N6,N6-dimethyl-L-lysine | cytosol | - | (T26A5.76 or T12F5.4 or (C43E11.3 or T26A5.72) or C26E6.9 or R05D3.11 or T26A5.71 or R06A4.7 or C26E6.93 or (Y39G10AR.18 or F54F7.7 or W06D11.4 or F55G7.2 or ZC53.6) or C32D5.5 or T26A5.7) or (T26A5.73 or T26A5.75 or C26E6.91 or C41G7.4 or Y108F1.3 or C49F5.2) | -
S-adenosyl-L-methionine:histone-L-lysine N6-methyltransferase (acting on dimethylated residues) | S-Adenosyl-L-methionine + Histone N6,N6-dimethyl-L-lysine → H+ + S-Adenosyl-L-homocysteine + Histone N6,N6,N6-trimethyl-L-lysine | cytosol | - | (T26A5.76 or T12F5.4 or (C43E11.3 or T26A5.72) or C26E6.9 or R05D3.11 or T26A5.71 or R06A4.7 or C26E6.93 or (Y39G10AR.18 or F54F7.7 or W06D11.4 or F55G7.2 or ZC53.6) or C32D5.5 or T26A5.7) or (T26A5.73 or T26A5.75 or C26E6.91 or C41G7.4 or Y108F1.3 or C49F5.2) | -
Protein N6,N6,N6-trimethyl-L-lysine demand | Histone N6,N6,N6-trimethyl-L-lysine → | cytosol | - | NA | -
protein-N6,N6-dimethyl-L-lysine,2-oxoglutarate:oxygen oxidoreductase | 2-Oxoglutarate + O2 + Histone N6,N6-dimethyl-L-lysine → CO2 + Histone N6-methyl-L-lysine + Succinate + Formaldehyde | cytosol | - | T26A5.5 | -
protein-N6-methyl-L-lysine,2-oxoglutarate:oxygen oxidoreductase | 2-Oxoglutarate + O2 + Histone N6-methyl-L-lysine → CO2 + Histone-L-Lysine + Succinate + Formaldehyde | cytosol | - | T26A5.5 | -
Acetyl-CoA:histone acetyltransferase | Acetyl-CoA + Histone-L-Lysine ⇌ H+ + CoA + Histone N6-acetyl-L-lysine | cytosol | - | ((C49F5.5 or R10E11.1) or R07B5.9 or VC5.4 or T20B5.3 or M03C11.4 or ZK863.3 or K03D10.3 or Y47G6A.6) or C34B7.4 | -
acetylhistone sink | Histone N6-acetyl-L-lysine → | cytosol | - | NA | -
non-methylated histone sink | Histone-L-Lysine → | cytosol | - | NA | -
methylated histone sink | Histone N6-methyl-L-lysine → | cytosol | - | NA | -
Protein N6,N6-dimethyl-L-lysine sink | Histone N6,N6-dimethyl-L-lysine → | cytosol | - | NA | -

Subsystem: Histone modification